AGORA 1.03 Bacteroides uniformis ATCC 8492: Peptide metabolism
Organism: Bacteroides uniformis ATCC 8492
18 reactions and 4 genes.

1. Hydrolysis of L-alanyl-L-aspartate
   L-alanyl-L-aspartate + H2O <=> L-alanine + L-aspartate(1-)  (cytosol)
   Genes: 411479.1.peg.1029 or 411479.1.peg.1435 or (411479.1.peg.2385 and 411479.1.peg.242)

2. Hydrolysis of L-alanyl-L-glutamine
   L-alanyl-L-glutamine + H2O <=> L-alanine + L-glutamine  (cytosol)
   Genes: 411479.1.peg.1029 or 411479.1.peg.1435 or (411479.1.peg.2385 and 411479.1.peg.242)

3. Hydrolysis of L-alanyl-L-glutamate
   L-alanyl-L-glutamate + H2O <=> L-alanine + L-glutamate(1-)  (cytosol)
   Genes: 411479.1.peg.1029 or 411479.1.peg.1435 or (411479.1.peg.2385 and 411479.1.peg.242)

4. Hydrolysis of L-alanylglycine
   L-alanylglycine + H2O <=> L-alanine + Glycine  (cytosol)
   Genes: 411479.1.peg.1029 or 411479.1.peg.1435 or (411479.1.peg.2385 and 411479.1.peg.242)

5. Hydrolysis of L-alanyl-L-histidine
   L-alanyl-L-histidine + H2O <=> L-alanine + L-histidine  (cytosol)
   Genes: 411479.1.peg.1029 or 411479.1.peg.1435 or (411479.1.peg.2385 and 411479.1.peg.242)

6. Hydrolysis of L-alanyl-L-leucine
   L-alanyl-L-leucine + H2O <=> L-alanine + L-leucine  (cytosol)
   Genes: 411479.1.peg.1029 or 411479.1.peg.1435 or (411479.1.peg.2385 and 411479.1.peg.242)

7. Hydrolysis of L-alanyl-L-threonine
   L-alanyl-L-threonine + H2O <=> L-alanine + L-threonine  (cytosol)
   Genes: 411479.1.peg.1029 or 411479.1.peg.1435 or (411479.1.peg.2385 and 411479.1.peg.242)

8. Hydrolysis of L-methionyl-L-alanine
   H2O + L-methionyl-L-alanine <=> L-alanine + L-methionine  (cytosol)
   Genes: 411479.1.peg.1029 or 411479.1.peg.1435 or (411479.1.peg.2385 and 411479.1.peg.242)

9. Hydrolysis of Glycyl-L-methionine
   Glycyl-L-methionine + H2O <=> Glycine + L-methionine  (cytosol)
   Genes: 411479.1.peg.1029 or 411479.1.peg.1435 or (411479.1.peg.2385 and 411479.1.peg.242)

10. Hydrolysis of Glycyl-L-asparagine
   Glycyl-L-asparagine + H2O <=> L-asparagine + Glycine  (cytosol)
   Genes: 411479.1.peg.1029 or 411479.1.peg.1435 or (411479.1.peg.2385 and 411479.1.peg.242)

11. Hydrolysis of Glycyl-L-aspartate
   Glycyl-L-aspartate + H2O <=> L-aspartate(1-) + Glycine  (cytosol)
   Genes: 411479.1.peg.1029 or 411479.1.peg.1435 or (411479.1.peg.2385 and 411479.1.peg.242)

12. Hydrolysis of Glycyl-L-glutamine
   Glycyl-L-glutamine + H2O <=> L-glutamine + Glycine  (cytosol)
   Genes: 411479.1.peg.1029 or 411479.1.peg.1435 or (411479.1.peg.2385 and 411479.1.peg.242)

13. Hydrolysis of Glycyl-L-glutamate
   Glycyl-L-glutamate + H2O <=> L-glutamate(1-) + Glycine  (cytosol)
   Genes: 411479.1.peg.1029 or 411479.1.peg.1435 or (411479.1.peg.2385 and 411479.1.peg.242)

14. Hydrolysis of Glycylleucine, EC 3.4.11.2
   Glycylleucine + H2O <=> Glycine + L-leucine  (cytosol)
   Genes: 411479.1.peg.1029 or 411479.1.peg.1435 or (411479.1.peg.2385 and 411479.1.peg.242)

15. Hydrolysis of Glycylphenylalanine, EC 3.4.11.2, 3.4.13
   Glycylphenylalanine + H2O <=> Glycine + L-phenylalanine  (cytosol)
   Genes: 411479.1.peg.1029 or 411479.1.peg.1435 or (411479.1.peg.2385 and 411479.1.peg.242)

16. Hydrolysis of Prolylglycine, EC 3.4.13.18
   Glycylproline + H2O <=> Glycine + L-proline  (cytosol)
   Genes: 411479.1.peg.1029 or 411479.1.peg.1435 or (411479.1.peg.2385 and 411479.1.peg.242)

17. Hydrolysis of Glycyl-L-tyrosine
   Glycyl-L-tyrosine + H2O <=> Glycine + L-tyrosine  (cytosol)
   Genes: 411479.1.peg.1029 or 411479.1.peg.1435 or (411479.1.peg.2385 and 411479.1.peg.242)

18. Gly-Cys aminopeptidase
   Gly-Cys + H2O => L-cysteine + Glycine  (cytosol)
   Genes: 411479.1.peg.1029 or 411479.1.peg.1435 or (411479.1.peg.2385 and 411479.1.peg.242)

Genes: 411479.1.peg.1029, 411479.1.peg.1435, 411479.1.peg.2385, 411479.1.peg.242